One subsystem of Path2Models BMID000000141303, a genome-scale metabolic model of Mycobacterium intracellulare MOTT-02: 8 reactions and 8 genes.
The model assigns no subsystems; reactions are grouped by the KEGG pathway of their KEGG reaction, so a group may be only a fragment of its pathway. Arrows are two-way because the pipeline did not curate directions.

- H2O + 2-Hydroxy-2,4-pentadienoate ⇌ 4-hydroxy-2-oxopentanoate in the intracellular. R02601 (EC 4.2.1.-, 4.2.1.80), encoded by OCO_05350. KEGG R02601.
- pyruvate + acetaldehyde ⇌ 4-hydroxy-2-oxopentanoate in the intracellular. 4-hydroxy-2-oxopentanoate pyruvate-lyase (acetaldehyde-forming) (EC 4.1.3.39), encoded by OCO_05370 or OCO_14610. KEGG R00750.
- H(+) + 2-Hydroxy-3-carboxy-6-oxo-7-methylocta-2,4-dienoate ⇌ 2,3-dihydroxy-p-cumate + dioxygen in the intracellular. R05248 (EC 1.13.11.-), encoded by OCO_14770. KEGG R05248.
- 2-Hydroxy-cis-hex-2,4-dienoate + H2O ⇌ 4-hydroxy-2-oxohexanoate in the intracellular. R05297 (EC 4.2.1.132, 4.2.1.80), encoded by OCO_05350. KEGG R05297, R05864.
- pyruvate + propanal ⇌ 4-hydroxy-2-oxohexanoate in the intracellular. R05298 (EC 4.1.3.-, 4.1.3.39), encoded by OCO_05370 or OCO_14610. KEGG R05298.
- H(+) + NADH(2-) + acetyl-CoA(4-) ⇌ CoA + acetaldehyde + NAD(+) in the intracellular. acetaldehyde:NAD+ oxidoreductase (CoA-acetylating) (EC 1.2.1.10), encoded by OCO_05360 or OCO_14620. KEGG R00228.
- H2O + 2-Hydroxy-5-methyl-cis,cis-muconic semialdehyde + NAD(+) ⇌ H(+) + H(+) + NADH(2-) + 2-Hydroxy-5-methyl-cis,cis-muconate in the intracellular. 2-hydroxy-5-methyl-cis,cis-muconic semialdehyde:NAD+ 6-oxidoreductase (EC 1.2.1.32), encoded by OCO_14810. KEGG R05353.
- 2-Hydroxy-5-methyl-cis,cis-muconate ⇌ 5-methyl-2-oxo-3-hexene-1,6-dioate in the intracellular. 2-Hydroxy-5-methyl-cis,cis-muconate 2-Oxo-5-methyl-cis-muconate isomerase (EC 5.3.2.-), encoded by OCO_14800. KEGG R05389.

Genes: OCO_05370, OCO_14610, OCO_05350, OCO_05360, OCO_14620, OCO_14770, OCO_14810, OCO_14800

Subsystem: Xylene degradation